AGORA2 Escherichia coli O25b H4 ST131 str EC958: Transport, periplasmatic (part 4 of 6)
Organism: Escherichia coli O25b H4 ST131 str EC958
1131 reactions.

- Glycyl-L-aspartate [extracellular space] ⇌ Glycyl-L-aspartate [periplasm]. Glycyl-L-aspartate diffusion extracellular to periplasm, no gene assigned.
- ATP [cytosol] + Glycyl-L-aspartate [periplasm] + H2O [cytosol] → ADP [cytosol] + Glycyl-L-aspartate [cytosol] + H+ [cytosol] + phosphate [cytosol]. Glycyl-L-aspartate transport via ABC system, periplasmatic, no gene assigned.
- glycine betaine [extracellular space] ⇌ glycine betaine [periplasm]. glycine betaine diffusion extracellular to periplasm, no gene assigned.
- ATP [cytosol] + glycine betaine [periplasm] + H2O [cytosol] → ADP [cytosol] + glycine betaine [cytosol] + H+ [cytosol] + phosphate [cytosol]. Glycine betaine transport via ABC system, periplasmatic, no gene assigned.
- glycine betaine [periplasm] + H+ [periplasm] ⇌ glycine betaine [cytosol] + H+ [cytosol]. Glycine betaine transport via proton symport, reversible, periplasmatic, no gene assigned.
- Glycerol 3-phosphate [extracellular space] ⇌ Glycerol 3-phosphate [periplasm]. Glycerol 3-phosphate diffusion extracellular to periplasm, no gene assigned.
- ATP [cytosol] + Glycerol 3-phosphate [periplasm] + H2O [cytosol] → ADP [cytosol] + Glycerol 3-phosphate [cytosol] + H+ [cytosol] + phosphate [cytosol]. sn-Glycerol 3-phosphate transport via ABC system, periplasmatic (EC 3.6.3.20), no gene assigned.
- Glycerol 3-phosphate [periplasm] + H+ [periplasm] → Glycerol 3-phosphate [cytosol] + H+ [cytosol]. glycerol-3-phosphate transport in via proton symport irreversible, periplasmatic, no gene assigned.
- glycolate [extracellular space] ⇌ glycolate [periplasm]. glycolate diffusion extracellular to periplasm, no gene assigned.
- glycolate [periplasm] + H+ [periplasm] ⇌ glycolate [cytosol] + H+ [cytosol]. glycolate transport via proton symport, reversible, periplasmatic, no gene assigned.
- Gly-Cys [extracellular space] ⇌ Gly-Cys [periplasm]. Gly-Cys diffusion extracellular to periplasm, no gene assigned.
- ATP [cytosol] + Gly-Cys [periplasm] + H2O [cytosol] → ADP [cytosol] + Gly-Cys [cytosol] + H+ [cytosol] + phosphate [cytosol]. Gly-Cys ABC transporter, periplasmatic, no gene assigned.
- Glycerol [extracellular space] ⇌ Glycerol [periplasm]. Glycerol diffusion extracellular to periplasm, no gene assigned.
- Glycerol [cytosol] ⇌ Glycerol [periplasm]. Glycerol Transport via Channel, periplasmatic, no gene assigned.
- Glycyl-L-glutamine [extracellular space] ⇌ Glycyl-L-glutamine [periplasm]. Glycyl-L-glutamine diffusion extracellular to periplasm, no gene assigned.
- ATP [cytosol] + Glycyl-L-glutamine [periplasm] + H2O [cytosol] → ADP [cytosol] + Glycyl-L-glutamine [cytosol] + H+ [cytosol] + phosphate [cytosol]. Glycyl-L-glutamine transport via ABC system, periplasmatic, no gene assigned.
- Glycyl-L-glutamate [extracellular space] ⇌ Glycyl-L-glutamate [periplasm]. Glycyl-L-glutamate diffusion extracellular to periplasm, no gene assigned.
- ATP [cytosol] + Glycyl-L-glutamate [periplasm] + H2O [cytosol] → ADP [cytosol] + Glycyl-L-glutamate [cytosol] + H+ [cytosol] + phosphate [cytosol]. Glycyl-L-glutamate transport via ABC system, periplasmatic, no gene assigned.
- Glycylleucine [extracellular space] ⇌ Glycylleucine [periplasm]. Glycylleucine diffusion extracellular to periplasm, no gene assigned.
- Glycylleucine [periplasm] + H+ [periplasm] → Glycylleucine [cytosol] + H+ [cytosol]. Transport of Glycylleucine by the Apical Pept1 Amino Acid Transporters, periplasmatic, no gene assigned.
- Glycyl-L-methionine [extracellular space] ⇌ Glycyl-L-methionine [periplasm]. Glycyl-L-methionine diffusion extracellular to periplasm, no gene assigned.
- ATP [cytosol] + Glycyl-L-methionine [periplasm] + H2O [cytosol] → ADP [cytosol] + Glycyl-L-methionine [cytosol] + H+ [cytosol] + phosphate [cytosol]. Glycyl-L-methionine transport via ABC system, periplasmatic, no gene assigned.
- Glycylphenylalanine [extracellular space] ⇌ Glycylphenylalanine [periplasm]. Glycylphenylalanine diffusion extracellular to periplasm, no gene assigned.
- ATP [cytosol] + Glycylphenylalanine [periplasm] + H2O [cytosol] → ADP [cytosol] + Glycylphenylalanine [cytosol] + H+ [cytosol] + phosphate [cytosol]. Glycyl-L-phenylalanine transport via ABC system, periplasmatic, no gene assigned.
- Glycylproline [extracellular space] ⇌ Glycylproline [periplasm]. Glycylproline diffusion extracellular to periplasm, no gene assigned.
- ATP [cytosol] + Glycylproline [periplasm] + H2O [cytosol] → ADP [cytosol] + Glycylproline [cytosol] + H+ [cytosol] + phosphate [cytosol]. Glycyl-L-proline transport via ABC system, periplasmatic, no gene assigned.
- Glycyl-L-tyrosine [extracellular space] ⇌ Glycyl-L-tyrosine [periplasm]. Glycyl-L-tyrosine diffusion extracellular to periplasm, no gene assigned.
- ATP [cytosol] + Glycyl-L-tyrosine [periplasm] + H2O [cytosol] → ADP [cytosol] + Glycyl-L-tyrosine [cytosol] + H+ [cytosol] + phosphate [cytosol]. Glycyl-L-tyrosine transport via ABC system, periplasmatic, no gene assigned.
- Glycine [extracellular space] ⇌ Glycine [periplasm]. Glycine diffusion extracellular to periplasm, no gene assigned.
- Glycine [periplasm] + H+ [periplasm] ⇌ Glycine [cytosol] + H+ [cytosol]. Glycine Reversible Transport via Proton Symport, periplasmatic, no gene assigned.
- Gemfibrozil 1-O-Beta-Glucuronide [extracellular space] ⇌ Gemfibrozil 1-O-Beta-Glucuronide [periplasm]. Gemfibrozil 1-O-Beta-Glucuronide diffusion extracellular to periplasm, no gene assigned.
- Gemfibrozil 1-O-Beta-Glucuronide [periplasm] + H+ [periplasm] → Gemfibrozil 1-O-Beta-Glucuronide [cytosol] + H+ [cytosol]. Glucuronate transport in via proton symport Gemfibrozil 1-O-Beta-Glucuronide, periplasmatic, no gene assigned.
- M3 Glucuronide [extracellular space] ⇌ M3 Glucuronide [periplasm]. M3 Glucuronide diffusion extracellular to periplasm, no gene assigned.
- M3 Glucuronide [periplasm] + H+ [periplasm] → M3 Glucuronide [cytosol] + H+ [cytosol]. Glucuronate transport in via proton symport M3 Glucuronide, periplasmatic, no gene assigned.
- Gemfibrozil M3 (Benzoic Acid Metabolite) [cytosol] → Gemfibrozil M3 (Benzoic Acid Metabolite) [periplasm]. beta-glucuronidase reaction product export Gemfibrozil M3 (Benzoic Acid Metabolite), periplasmatic, no gene assigned.
- Gemfibrozil M3 (Benzoic Acid Metabolite) [extracellular space] ⇌ Gemfibrozil M3 (Benzoic Acid Metabolite) [periplasm]. Gemfibrozil M3 (Benzoic Acid Metabolite) diffusion extracellular to periplasm, no gene assigned.
- M2 Glucuronide [extracellular space] ⇌ M2 Glucuronide [periplasm]. M2 Glucuronide diffusion extracellular to periplasm, no gene assigned.
- M2 Glucuronide [periplasm] + H+ [periplasm] → M2 Glucuronide [cytosol] + H+ [cytosol]. Glucuronate transport in via proton symport M2 Glucuronide, periplasmatic, no gene assigned.
- Gemfibrozil M2 (Benzyl Alcohol Metabolite) [cytosol] → Gemfibrozil M2 (Benzyl Alcohol Metabolite) [periplasm]. beta-glucuronidase reaction product export Gemfibrozil M2 (Benzyl Alcohol Metabolite), periplasmatic, no gene assigned.
- Gemfibrozil M2 (Benzyl Alcohol Metabolite) [extracellular space] ⇌ Gemfibrozil M2 (Benzyl Alcohol Metabolite) [periplasm]. Gemfibrozil M2 (Benzyl Alcohol Metabolite) diffusion extracellular to periplasm, no gene assigned.
- M1 Glucuronide [extracellular space] ⇌ M1 Glucuronide [periplasm]. M1 Glucuronide diffusion extracellular to periplasm, no gene assigned.
- M1 Glucuronide [periplasm] + H+ [periplasm] → M1 Glucuronide [cytosol] + H+ [cytosol]. Glucuronate transport in via proton symport M1 Glucuronide, periplasmatic, no gene assigned.
- Gemfibrozil M1 (4-Ring Hydroxylated Metabolite) [cytosol] → Gemfibrozil M1 (4-Ring Hydroxylated Metabolite) [periplasm]. beta-glucuronidase reaction product export Gemfibrozil M1 (4-Ring Hydroxylated Metabolite), periplasmatic, no gene assigned.
- Gemfibrozil M1 (4-Ring Hydroxylated Metabolite) [extracellular space] ⇌ Gemfibrozil M1 (4-Ring Hydroxylated Metabolite) [periplasm]. Gemfibrozil M1 (4-Ring Hydroxylated Metabolite) diffusion extracellular to periplasm, no gene assigned.
- Gemfibrozil [cytosol] → Gemfibrozil [periplasm]. beta-glucuronidase reaction product export Gemfibrozil, periplasmatic, no gene assigned.
- Gemfibrozil [extracellular space] ⇌ Gemfibrozil [periplasm]. Gemfibrozil diffusion extracellular to periplasm, no gene assigned.
- Guanosine [extracellular space] ⇌ Guanosine [periplasm]. Guanosine diffusion extracellular to periplasm, no gene assigned.
- Guanosine [periplasm] + H+ [periplasm] ⇌ Guanosine [cytosol] + H+ [cytosol]. Guanosine Transport in via Proton Symport Reversible, periplasmatic, no gene assigned.
- glucuronide-thiomethyl-acetaminophen conjugate [extracellular space] ⇌ glucuronide-thiomethyl-acetaminophen conjugate [periplasm]. glucuronide-thiomethyl-acetaminophen conjugate diffusion extracellular to periplasm, no gene assigned.
- glucuronide-thiomethyl-acetaminophen conjugate [periplasm] + H+ [periplasm] → glucuronide-thiomethyl-acetaminophen conjugate [cytosol] + H+ [cytosol]. Glucuronate transport in via proton symport glucuronide-thiomethyl-acetaminophen conjugate, periplasmatic, no gene assigned.
- H2O [extracellular space] ⇌ H2O [periplasm]. Water diffusion extracellular to periplasm, no gene assigned.
- H2O [periplasm] ⇌ H2O [cytosol]. H2O Transport via Diffusion, periplasmatic, no gene assigned.
- Hydrogen [cytosol] ⇌ Hydrogen [periplasm]. hydrogen transport, periplasmatic, no gene assigned.
- Hydrogen [extracellular space] ⇌ Hydrogen [periplasm]. Hydrogen diffusion extracellular to periplasm, no gene assigned.
- Hexadecanoate (n-C16:0) [extracellular space] ⇌ Hexadecanoate (n-C16:0) [periplasm]. Hexadecanoate (n-C16:0) diffusion extracellular to periplasm, no gene assigned.
- H+ [periplasm] + Hexadecanoate (n-C16:0) [periplasm] → H+ [cytosol] + Hexadecanoate (n-C16:0) [cytosol]. Hexadecanoate transport via proton symport, periplasmatic, no gene assigned.
- hexanesulfonate [extracellular space] ⇌ hexanesulfonate [periplasm]. hexanesulfonate diffusion extracellular to periplasm, no gene assigned.
- ATP [cytosol] + H2O [cytosol] + hexanesulfonate [periplasm] → ADP [cytosol] + H+ [cytosol] + hexanesulfonate [cytosol] + phosphate [cytosol]. hexanesulfonate transport via ABC system, periplasmatic, no gene assigned.
- ATP [cytosol] + H2O [cytosol] + Hg2+ [cytosol] → ADP [cytosol] + H+ [cytosol] + Hg2+ [periplasm] + phosphate [cytosol]. Mercury (Hg+2) ABC transporter, periplasmatic, no gene assigned.
- Hg2+ [extracellular space] ⇌ Hg2+ [periplasm]. Hg2+ diffusion extracellular to periplasm, no gene assigned.
- L-histidine [extracellular space] ⇌ L-histidine [periplasm]. L-histidine diffusion extracellular to periplasm, no gene assigned.
- L-histidine [cytosol] ⇌ L-histidine [periplasm]. Transport of L-Histidine by Y+ Transporter, periplasmatic, no gene assigned.
- ATP [cytosol] + H2O [cytosol] + L-histidine [periplasm] → ADP [cytosol] + H+ [cytosol] + L-histidine [cytosol] + phosphate [cytosol]. L-histidine transport via ABC system, periplasmatic (EC 3.6.3.21), no gene assigned.
- H+ [periplasm] + L-histidine [periplasm] → H+ [cytosol] + L-histidine [cytosol]. L histidine transport in via proton symport, periplasmatic, no gene assigned.
- Hesperetin 3,7-Diglucuronide [extracellular space] ⇌ Hesperetin 3,7-Diglucuronide [periplasm]. Hesperetin 3,7-Diglucuronide diffusion extracellular to periplasm, no gene assigned.
- H+ [periplasm] + Hesperetin 3,7-Diglucuronide [periplasm] → H+ [cytosol] + Hesperetin 3,7-Diglucuronide [cytosol]. Glucuronate transport in via proton symport Hesperetin 3 7-Diglucuronide, periplasmatic, no gene assigned.
- Hesperetin 3-O-Glucuronide 7-Sulfate [extracellular space] ⇌ Hesperetin 3-O-Glucuronide 7-Sulfate [periplasm]. Hesperetin 3-O-Glucuronide 7-Sulfate diffusion extracellular to periplasm, no gene assigned.
- H+ [periplasm] + Hesperetin 3-O-Glucuronide 7-Sulfate [periplasm] → H+ [cytosol] + Hesperetin 3-O-Glucuronide 7-Sulfate [cytosol]. Glucuronate transport in via proton symport Hesperetin 3-O-Glucuronide 7-Sulfate, periplasmatic, no gene assigned.
- Hesperetin 3-O-Glucuronide (Aglycone Of Hesperidin) [extracellular space] ⇌ Hesperetin 3-O-Glucuronide (Aglycone Of Hesperidin) [periplasm]. Hesperetin 3-O-Glucuronide (Aglycone Of Hesperidin) diffusion extracellular to periplasm, no gene assigned.
- H+ [periplasm] + Hesperetin 3-O-Glucuronide (Aglycone Of Hesperidin) [periplasm] → H+ [cytosol] + Hesperetin 3-O-Glucuronide (Aglycone Of Hesperidin) [cytosol]. Glucuronate transport in via proton symport Hesperetin 3-O-Glucuronide (Aglycone Of Hesperidin), periplasmatic, no gene assigned.
- Hesperetin 3-O-Glucuronide (Aglycone Of Hesperidin) [cytosol] → Hesperetin 3-O-Glucuronide (Aglycone Of Hesperidin) [periplasm]. beta-glucuronidase reaction product export Hesperetin 3-O-Glucuronide (Aglycone Of Hesperidin), periplasmatic, no gene assigned.
- Hesperetin 3-O-Sulfate [cytosol] → Hesperetin 3-O-Sulfate [periplasm]. beta-glucuronidase reaction product export Hesperetin 3-O-Sulfate, periplasmatic, no gene assigned.
- Hesperetin 3-O-Sulfate [extracellular space] ⇌ Hesperetin 3-O-Sulfate [periplasm]. Hesperetin 3-O-Sulfate diffusion extracellular to periplasm, no gene assigned.
- Hesperetin 7-O-Glucuronide 3-Sulfate [extracellular space] ⇌ Hesperetin 7-O-Glucuronide 3-Sulfate [periplasm]. Hesperetin 7-O-Glucuronide 3-Sulfate diffusion extracellular to periplasm, no gene assigned.
- H+ [periplasm] + Hesperetin 7-O-Glucuronide 3-Sulfate [periplasm] → H+ [cytosol] + Hesperetin 7-O-Glucuronide 3-Sulfate [cytosol]. Glucuronate transport in via proton symport Hesperetin 7-O-Glucuronide 3-Sulfate, periplasmatic, no gene assigned.
- Hesperetin 7-O-Glucuronide (Aglycone Of Hesperidin) [extracellular space] ⇌ Hesperetin 7-O-Glucuronide (Aglycone Of Hesperidin) [periplasm]. Hesperetin 7-O-Glucuronide (Aglycone Of Hesperidin) diffusion extracellular to periplasm, no gene assigned.
- H+ [periplasm] + Hesperetin 7-O-Glucuronide (Aglycone Of Hesperidin) [periplasm] → H+ [cytosol] + Hesperetin 7-O-Glucuronide (Aglycone Of Hesperidin) [cytosol]. Glucuronate transport in via proton symport Hesperetin 7-O-Glucuronide (Aglycone Of Hesperidin), periplasmatic, no gene assigned.
- Hesperetin 7-O-Glucuronide (Aglycone Of Hesperidin) [cytosol] → Hesperetin 7-O-Glucuronide (Aglycone Of Hesperidin) [periplasm]. beta-glucuronidase reaction product export Hesperetin 7-O-Glucuronide (Aglycone Of Hesperidin), periplasmatic, no gene assigned.
- Hesperetin 7-O-Sulfate [cytosol] → Hesperetin 7-O-Sulfate [periplasm]. beta-glucuronidase reaction product export Hesperetin 7-O-Sulfate, periplasmatic, no gene assigned.
- Hesperetin 7-O-Sulfate [extracellular space] ⇌ Hesperetin 7-O-Sulfate [periplasm]. Hesperetin 7-O-Sulfate diffusion extracellular to periplasm, no gene assigned.
- Hesperetin [cytosol] → Hesperetin [periplasm]. beta-glucuronidase reaction product export Hesperetin, periplasmatic, no gene assigned.
- Hesperetin [extracellular space] ⇌ Hesperetin [periplasm]. Hesperetin diffusion extracellular to periplasm, no gene assigned.
- Hypoxanthine [extracellular space] ⇌ Hypoxanthine [periplasm]. Hypoxanthine diffusion extracellular to periplasm, no gene assigned.
- Hypoxanthine [periplasm] → Hypoxanthine [cytosol]. Hypoxanthine transport irreversible, periplasmatic, no gene assigned.
- H+ [extracellular space] ⇌ H+ [periplasm]. proton diffusion extracellular to periplasm, no gene assigned.
- ibuprofen acyl glucuronide [extracellular space] ⇌ ibuprofen acyl glucuronide [periplasm]. ibuprofen acyl glucuronide diffusion extracellular to periplasm, no gene assigned.
- H+ [periplasm] + ibuprofen acyl glucuronide [periplasm] → H+ [cytosol] + ibuprofen acyl glucuronide [cytosol]. Glucuronate transport in via proton symport ibuprofen acyl glucuronide, periplasmatic, no gene assigned.
- ibuprofen-S [cytosol] → ibuprofen-S [periplasm]. beta-glucuronidase reaction product export ibuprofen-S, periplasmatic, no gene assigned.
- ibuprofen-S [extracellular space] ⇌ ibuprofen-S [periplasm]. ibuprofen-S diffusion extracellular to periplasm, no gene assigned.
- L-Idonate [extracellular space] ⇌ L-Idonate [periplasm]. L-Idonate diffusion extracellular to periplasm, no gene assigned.
- H+ [periplasm] + L-Idonate [periplasm] ⇌ H+ [cytosol] + L-Idonate [cytosol]. L-idonate transport via proton symport, reversible, periplasmatic (EC 3.6.3), no gene assigned.
- L-isoleucine [extracellular space] ⇌ L-isoleucine [periplasm]. L-isoleucine diffusion extracellular to periplasm, no gene assigned.
- ATP [cytosol] + H2O [cytosol] + L-isoleucine [periplasm] → ADP [cytosol] + H+ [cytosol] + L-isoleucine [cytosol] + phosphate [cytosol]. L-isoleucine transport via ABC system, periplasmatic, no gene assigned.
- H+ [periplasm] + L-isoleucine [periplasm] ⇌ H+ [cytosol] + L-isoleucine [cytosol]. L-isoleucine reversible transport via proton symport, periplasmatic, no gene assigned.
- Indomethacin Glucuronide [extracellular space] ⇌ Indomethacin Glucuronide [periplasm]. Indomethacin Glucuronide diffusion extracellular to periplasm, no gene assigned.
- H+ [periplasm] + Indomethacin Glucuronide [periplasm] → H+ [cytosol] + Indomethacin Glucuronide [cytosol]. Glucuronate transport in via proton symport Indomethacin Glucuronide, periplasmatic, no gene assigned.
- Indomethacin [cytosol] → Indomethacin [periplasm]. beta-glucuronidase reaction product export Indomethacin, periplasmatic, no gene assigned.
- Indomethacin [extracellular space] ⇌ Indomethacin [periplasm]. Indomethacin diffusion extracellular to periplasm, no gene assigned.
- indole-3-acetate [extracellular space] ⇌ indole-3-acetate [periplasm]. indole-3-acetate diffusion extracellular to periplasm, no gene assigned.
- H+ [periplasm] + indole-3-acetate [periplasm] ⇌ H+ [cytosol] + indole-3-acetate [cytosol]. Indole-3-acetate transport in via proton symport reversible, periplasmatic, no gene assigned.
- Indole [extracellular space] ⇌ Indole [periplasm]. Indole diffusion extracellular to periplasm, no gene assigned.
- H+ [periplasm] + Indole [periplasm] ⇌ H+ [cytosol] + Indole [cytosol]. Indole transport via proton symport, reversible, periplasmatic, no gene assigned.
- Inosine [extracellular space] ⇌ Inosine [periplasm]. Inosine diffusion extracellular to periplasm, no gene assigned.
- H+ [periplasm] + Inosine [periplasm] ⇌ H+ [cytosol] + Inosine [cytosol]. Inosine Transport in via Proton Symport, Reversible, periplasmatic, no gene assigned.
- Indanyl Glucuronide M1 [extracellular space] ⇌ Indanyl Glucuronide M1 [periplasm]. Indanyl Glucuronide M1 diffusion extracellular to periplasm, no gene assigned.
- H+ [periplasm] + Indanyl Glucuronide M1 [periplasm] → H+ [cytosol] + Indanyl Glucuronide M1 [cytosol]. Glucuronate transport in via proton symport Indanyl Glucuronide M1, periplasmatic, no gene assigned.
- Indinavir [cytosol] → Indinavir [periplasm]. beta-glucuronidase reaction product export Indinavir, periplasmatic, no gene assigned.
- Indinavir [extracellular space] ⇌ Indinavir [periplasm]. Indinavir diffusion extracellular to periplasm, no gene assigned.
- Isethionic acid [extracellular space] ⇌ Isethionic acid [periplasm]. Isethionic acid diffusion extracellular to periplasm, no gene assigned.
- ATP [cytosol] + H2O [cytosol] + Isethionic acid [periplasm] → ADP [cytosol] + H+ [cytosol] + Isethionic acid [cytosol] + phosphate [cytosol]. isethionate transport via ABC system, periplasmatic, no gene assigned.
- Isoniazid [extracellular space] ⇌ Isoniazid [periplasm]. Isoniazid diffusion extracellular to periplasm, no gene assigned.
- Isoniazid [periplasm] ⇌ Isoniazid [cytosol]. Isoniazid permease, periplasmatic, no gene assigned.
- Isosorbide 5-Mononitrate 2-Beta-D-Glucuronide [extracellular space] ⇌ Isosorbide 5-Mononitrate 2-Beta-D-Glucuronide [periplasm]. Isosorbide 5-Mononitrate 2-Beta-D-Glucuronide diffusion extracellular to periplasm, no gene assigned.
- H+ [periplasm] + Isosorbide 5-Mononitrate 2-Beta-D-Glucuronide [periplasm] → H+ [cytosol] + Isosorbide 5-Mononitrate 2-Beta-D-Glucuronide [cytosol]. Glucuronate transport in via proton symport Isosorbide 5-Mononitrate 2-Beta-D-Glucuronide, periplasmatic, no gene assigned.
- Isosorbide 5-Mononitrate [cytosol] → Isosorbide 5-Mononitrate [periplasm]. beta-glucuronidase reaction product export Isosorbide 5-Mononitrate, periplasmatic, no gene assigned.
- Isosorbide 5-Mononitrate [extracellular space] ⇌ Isosorbide 5-Mononitrate [periplasm]. Isosorbide 5-Mononitrate  diffusion extracellular to periplasm, no gene assigned.
- Ketoprofen Glucuronide [extracellular space] ⇌ Ketoprofen Glucuronide [periplasm]. Ketoprofen Glucuronide diffusion extracellular to periplasm, no gene assigned.
- H+ [periplasm] + Ketoprofen Glucuronide [periplasm] → H+ [cytosol] + Ketoprofen Glucuronide [cytosol]. Glucuronate transport in via proton symport Ketoprofen Glucuronide, periplasmatic, no gene assigned.
- Ketoprofen (2-(3-Benzoylphenyl)Propionic Acid) [cytosol] → Ketoprofen (2-(3-Benzoylphenyl)Propionic Acid) [periplasm]. beta-glucuronidase reaction product export Ketoprofen (2-(3-Benzoylphenyl)Propionic Acid), periplasmatic, no gene assigned.
- Ketoprofen (2-(3-Benzoylphenyl)Propionic Acid) [extracellular space] ⇌ Ketoprofen (2-(3-Benzoylphenyl)Propionic Acid) [periplasm]. Ketoprofen (2-(3-Benzoylphenyl)Propionic Acid) diffusion extracellular to periplasm, no gene assigned.
- potassium [extracellular space] ⇌ potassium [periplasm]. potassium diffusion extracellular to periplasm, no gene assigned.
- potassium [periplasm] ⇌ potassium [cytosol]. potassium transport via uniport reversible (facilitated diffusion), periplasmatic, no gene assigned.
- H+ [periplasm] + potassium [cytosol] → H+ [cytosol] + potassium [periplasm]. potassium proton antiporter irreversible, periplasmatic, no gene assigned.
- Lactulose [extracellular space] ⇌ Lactulose [periplasm]. Lactulose diffusion extracellular to periplasm, no gene assigned.
- H+ [periplasm] + Lactulose [periplasm] ⇌ H+ [cytosol] + Lactulose [cytosol]. Lactulose transport via proton symport, periplasmatic, no gene assigned.
- D-lactate [extracellular space] ⇌ D-lactate [periplasm]. D-lactate diffusion extracellular to periplasm, no gene assigned.
- H+ [periplasm] + D-lactate [periplasm] ⇌ H+ [cytosol] + D-lactate [cytosol]. D-Lactate Transport via Proton Symport, periplasmatic, no gene assigned.
- L-lactate [extracellular space] ⇌ L-lactate [periplasm]. L-lactate diffusion extracellular to periplasm, no gene assigned.
- H+ [periplasm] + L-lactate [periplasm] ⇌ H+ [cytosol] + L-lactate [cytosol]. L-Lactate Reversible Transport via Proton Symport, periplasmatic, no gene assigned.
- Lactose [extracellular space] ⇌ Lactose [periplasm]. Lactose diffusion extracellular to periplasm, no gene assigned.
- ATP [cytosol] + H2O [cytosol] + Lactose [periplasm] → ADP [cytosol] + H+ [cytosol] + Lactose [cytosol] + phosphate [cytosol]. lactose transport via ABC system (import), periplasmatic, no gene assigned.
- H+ [periplasm] + Lactose [periplasm] ⇌ H+ [cytosol] + Lactose [cytosol]. Lactose transport via proton symport, periplasmatic, no gene assigned.
- L-cysteate(1-) [extracellular space] ⇌ L-cysteate(1-) [periplasm]. L-cysteate(1-) diffusion extracellular to periplasm, no gene assigned.
- L-cysteate(1-) [periplasm] + ATP [cytosol] + H2O [cytosol] → L-cysteate(1-) [cytosol] + ADP [cytosol] + H+ [cytosol] + phosphate [cytosol]. L-cysteate transport via ABC system, periplasmatic, no gene assigned.
- L-leucine [extracellular space] ⇌ L-leucine [periplasm]. L-leucine diffusion extracellular to periplasm, no gene assigned.
- ATP [cytosol] + H2O [cytosol] + L-leucine [periplasm] → ADP [cytosol] + H+ [cytosol] + L-leucine [cytosol] + phosphate [cytosol]. L-leucine transport via ABC system, periplasmatic, no gene assigned.
- H+ [periplasm] + L-leucine [periplasm] ⇌ H+ [cytosol] + L-leucine [cytosol]. L-leucine reversible transport via proton symport, periplasmatic, no gene assigned.
- Losartan-E3174/ losartan-M6 [cytosol] → Losartan-E3174/ losartan-M6 [periplasm]. beta-glucuronidase reaction product export Losartan-E3174/ losartan-M6, periplasmatic, no gene assigned.
- Losartan-E3174/ losartan-M6 [extracellular space] ⇌ Losartan-E3174/ losartan-M6 [periplasm]. Losartan-E3174/ losartan-M6 diffusion extracellular to periplasm, no gene assigned.
- Losartan-N1-glucuronide [extracellular space] ⇌ Losartan-N1-glucuronide [periplasm]. Losartan-N1-glucuronide diffusion extracellular to periplasm, no gene assigned.
- H+ [periplasm] + Losartan-N1-glucuronide [periplasm] → H+ [cytosol] + Losartan-N1-glucuronide [cytosol]. Glucuronate transport in via proton symport Losartan-N1-glucuronide, periplasmatic, no gene assigned.
- Losartan-M4 (glucuronide derivative) [extracellular space] ⇌ Losartan-M4 (glucuronide derivative) [periplasm]. Losartan-M4 (glucuronide derivative) diffusion extracellular to periplasm, no gene assigned.
- H+ [periplasm] + Losartan-M4 (glucuronide derivative) [periplasm] → H+ [cytosol] + Losartan-M4 (glucuronide derivative) [cytosol]. Glucuronate transport in via proton symport Losartan-M4 (glucuronide derivative), periplasmatic, no gene assigned.
- Losartan-N2-glucuronide / Losartan-M7 [extracellular space] ⇌ Losartan-N2-glucuronide / Losartan-M7 [periplasm]. Losartan-N2-glucuronide / Losartan-M7 diffusion extracellular to periplasm, no gene assigned.
- H+ [periplasm] + Losartan-N2-glucuronide / Losartan-M7 [periplasm] → H+ [cytosol] + Losartan-N2-glucuronide / Losartan-M7 [cytosol]. Glucuronate transport in via proton symport Losartan-N2-glucuronide / Losartan-M7, periplasmatic, no gene assigned.
- Losartan [cytosol] → Losartan [periplasm]. beta-glucuronidase reaction product export Losartan, periplasmatic, no gene assigned.
- Losartan [extracellular space] ⇌ Losartan [periplasm]. Losartan diffusion extracellular to periplasm, no gene assigned.
- Maltohexaose [extracellular space] ⇌ Maltohexaose [periplasm]. Maltohexaose diffusion extracellular to periplasm, no gene assigned.
- ATP [cytosol] + H2O [cytosol] + Maltohexaose [periplasm] → ADP [cytosol] + H+ [cytosol] + Maltohexaose [cytosol] + phosphate [cytosol]. maltohexaose transport via ABC system, periplasmatic, no gene assigned.
- maltotriose [extracellular space] ⇌ maltotriose [periplasm]. maltotriose diffusion extracellular to periplasm, no gene assigned.
- ATP [cytosol] + H2O [cytosol] + maltotriose [periplasm] → ADP [cytosol] + H+ [cytosol] + maltotriose [cytosol] + phosphate [cytosol]. Maltotriose transport via ABC system, periplasmatic (EC 3.6.3), no gene assigned.
- Maltose [extracellular space] ⇌ Maltose [periplasm]. Maltose diffusion extracellular to periplasm, no gene assigned.
- ATP [cytosol] + H2O [cytosol] + Maltose [periplasm] → ADP [cytosol] + H+ [cytosol] + Maltose [cytosol] + phosphate [cytosol]. maltose transport via ABC system, periplasmatic (EC 3.6.3.19), no gene assigned.
- Maltose [periplasm] + Phosphoenolpyruvate [cytosol] → Maltose 6-phosphate [cytosol] + Pyruvate [cytosol]. maltose transport via PEP:Pyr PTS, periplasmatic, no gene assigned.
- L-malate [extracellular space] ⇌ L-malate [periplasm]. (S)-malate(2-) diffusion extracellular to periplasm, no gene assigned.
- 2 H+ [periplasm] + L-malate [periplasm] → 2 H+ [cytosol] + L-malate [cytosol]. Malate transport via proton symport (2 H), periplasmatic, no gene assigned.
- D-Mannose 6-phosphate [extracellular space] ⇌ D-Mannose 6-phosphate [periplasm]. D-Mannose 6-phosphate diffusion extracellular to periplasm, no gene assigned.
- D-Mannose 6-phosphate [periplasm] + 2 phosphate [cytosol] → D-Mannose 6-phosphate [cytosol] + 2 phosphate [periplasm]. Mannose-6-phosphate transport via phosphate antiport, periplasmatic, no gene assigned.
- mannotriose (beta-1,4) [extracellular space] ⇌ mannotriose (beta-1,4) [periplasm]. mannotriose (beta-1,4) diffusion extracellular to periplasm, no gene assigned.
- ATP [cytosol] + H2O [cytosol] + mannotriose (beta-1,4) [periplasm] → ADP [cytosol] + H+ [cytosol] + mannotriose (beta-1,4) [cytosol] + phosphate [cytosol]. mannotriose transport via ABC transporter, periplasmatic, no gene assigned.
- D-Mannose [extracellular space] ⇌ D-Mannose [periplasm]. D-Mannose diffusion extracellular to periplasm, no gene assigned.
- ATP [cytosol] + H2O [cytosol] + D-Mannose [periplasm] → ADP [cytosol] + H+ [cytosol] + D-Mannose [cytosol] + phosphate [cytosol]. mannose transport via ABC transporter, periplasmatic, no gene assigned.
- D-Mannose [periplasm] + Phosphoenolpyruvate [cytosol] → D-Mannose 6-phosphate [cytosol] + Pyruvate [cytosol]. D-mannose transport via PEP:Pyr PTS, periplasmatic, no gene assigned.
- Midazolam-Glucuronide [extracellular space] ⇌ Midazolam-Glucuronide [periplasm]. Midazolam-Glucuronide diffusion extracellular to periplasm, no gene assigned.
- H+ [periplasm] + Midazolam-Glucuronide [periplasm] → H+ [cytosol] + Midazolam-Glucuronide [cytosol]. Glucuronate transport in via proton symport Midazolam-glucuronide, periplasmatic, no gene assigned.
- Midazolam Glucuronide [extracellular space] ⇌ Midazolam Glucuronide [periplasm]. Midazolam Glucuronide diffusion extracellular to periplasm, no gene assigned.
- H+ [periplasm] + Midazolam Glucuronide [periplasm] → H+ [cytosol] + Midazolam Glucuronide [cytosol]. Glucuronate transport in via proton symport Midazolam Glucuronide, periplasmatic, no gene assigned.
- Midazolam [cytosol] → Midazolam [periplasm]. beta-glucuronidase reaction product export Midazolam, periplasmatic, no gene assigned.
- Midazolam [extracellular space] ⇌ Midazolam [periplasm]. Midazolam diffusion extracellular to periplasm, no gene assigned.
- methanol [extracellular space] ⇌ methanol [periplasm]. methanol diffusion extracellular to periplasm, no gene assigned.
- methanol [periplasm] ⇌ methanol [cytosol]. Methanol Diffusion, periplasmatic, no gene assigned.
- L-methionyl-L-alanine [extracellular space] ⇌ L-methionyl-L-alanine [periplasm]. L-methionyl-L-alanine diffusion extracellular to periplasm, no gene assigned.
- ATP [cytosol] + H2O [cytosol] + L-methionyl-L-alanine [periplasm] → ADP [cytosol] + H+ [cytosol] + L-methionyl-L-alanine [cytosol] + phosphate [cytosol]. L-methionyl-L-alanine transport via ABC system, periplasmatic, no gene assigned.
- L-methionine-R-sulfoxide [extracellular space] ⇌ L-methionine-R-sulfoxide [periplasm]. L-methionine-R-sulfoxide diffusion extracellular to periplasm, no gene assigned.
- ATP [cytosol] + H2O [cytosol] + L-methionine-R-sulfoxide [periplasm] → ADP [cytosol] + H+ [cytosol] + L-methionine-R-sulfoxide [cytosol] + phosphate [cytosol]. L-methionine R-oxide transport via ABC system, periplasmatic, no gene assigned.
- L-Methionine Sulfoxide [extracellular space] ⇌ L-Methionine Sulfoxide [periplasm]. L-Methionine Sulfoxide diffusion extracellular to periplasm, no gene assigned.
- ATP [cytosol] + H2O [cytosol] + L-Methionine Sulfoxide [periplasm] → ADP [cytosol] + H+ [cytosol] + L-Methionine Sulfoxide [cytosol] + phosphate [cytosol]. L-methionine S-oxide transport via ABC system, periplasmatic, no gene assigned.
- D-Methionine [extracellular space] ⇌ D-Methionine [periplasm]. D-Methionine diffusion extracellular to periplasm, no gene assigned.
- ATP [cytosol] + H2O [cytosol] + D-Methionine [periplasm] → ADP [cytosol] + H+ [cytosol] + D-Methionine [cytosol] + phosphate [cytosol]. D-methionine transport via ABC system, periplasmatic, no gene assigned.
- L-methionine [extracellular space] ⇌ L-methionine [periplasm]. L-methionine diffusion extracellular to periplasm, no gene assigned.
- ATP [cytosol] + H2O [cytosol] + L-methionine [periplasm] → ADP [cytosol] + H+ [cytosol] + L-methionine [cytosol] + phosphate [cytosol]. L-methionine transport via ABC system, periplasmatic, no gene assigned.
- magnesium [extracellular space] ⇌ magnesium [periplasm]. magnesium diffusion extracellular to periplasm, no gene assigned.
- ATP [cytosol] + H2O [cytosol] + magnesium [periplasm] → ADP [cytosol] + H+ [cytosol] + magnesium [cytosol] + phosphate [cytosol]. magnesium transport via ABC system, periplasmatic, no gene assigned.
- magnesium [cytosol] ⇌ magnesium [periplasm]. magnesium transport in/out via permease (no H+), periplasmatic, no gene assigned.
- Misonidazole Glucuronide [extracellular space] ⇌ Misonidazole Glucuronide [periplasm]. Misonidazole Glucuronide diffusion extracellular to periplasm, no gene assigned.
- H+ [periplasm] + Misonidazole Glucuronide [periplasm] → H+ [cytosol] + Misonidazole Glucuronide [cytosol]. Glucuronate transport in via proton symport Misonidazole Glucuronide, periplasmatic, no gene assigned.
- Misonidazole [cytosol] → Misonidazole [periplasm]. beta-glucuronidase reaction product export Misonidazole, periplasmatic, no gene assigned.
- Misonidazole [extracellular space] ⇌ Misonidazole [periplasm]. Misonidazole diffusion extracellular to periplasm, no gene assigned.
- Menaquinone 8 [cytosol] ⇌ Menaquinone 8 [periplasm]. Menaquinone Secretion/ Uptake (Menaquinone 8), periplasmatic, no gene assigned.
- Menaquinone 8 [extracellular space] ⇌ Menaquinone 8 [periplasm]. Menaquinone 8 diffusion extracellular to periplasm, no gene assigned.
- Mn2+ [extracellular space] ⇌ Mn2+ [periplasm]. Mn2+ diffusion extracellular to periplasm, no gene assigned.